One subsystem of BPE_RA1 (Devlin-Moyer/macaw), a genome-scale metabolic model of an organism or community that the file does not name: 11 reactions and 13 genes.

1. testosterone:NAD+ 17-oxidoreductase, EC 1.1.1.51, 1.1.1.239
   NAD+ + Testosterone <-> NADH + H+ + Androstenedione  (system)
   Genes: BP1923 or BP1645

2. testosterone:NADP+ 17-oxidoreductase, EC 1.1.1.51, 1.1.1.64
   NADP+ + Testosterone <-> NADPH + H+ + Androstenedione  (system)
   Genes: BP1923 or BP1645

3. Estradiol-17beta:NAD+ 17-oxidoreductase, EC 1.1.1.51, 1.1.1.62
   NAD+ + Estradiol-17beta <-> NADH + H+ + Estrone  (system)
   Genes: BP1923 or BP1645

4. Estradiol-17beta:NADP+ 17-oxidoreductase, EC 1.1.1.51, 1.1.1.62
   NADP+ + Estradiol-17beta <-> NADPH + H+ + Estrone  (system)
   Genes: BP1923 or BP1645

5. Androst-5-ene-3beta,17beta-diol:NAD+ oxidoreductase, EC 1.1.1.51
   NADH + H+ + Dehydroepiandrosterone -> NAD+ + Androstenediol  (system)
   Genes: BP1923 or BP1645

6. Androst-5-ene-3beta,17beta-diol:NADP+ oxidoreductase, EC 1.1.1.51
   NADPH + H+ + Dehydroepiandrosterone -> NADP+ + Androstenediol  (system)
   Genes: BP1923 or BP1645

7. Estrone 3-sulfate sulfohydrolase, EC 3.1.6.1
   H2O + Estrone 3-sulfate -> Sulfate + Estrone  (system)
   Genes: BP1635

8. Cortolone:NAD+ oxidoreductase, EC 1.1.1.53
   NADH + H+ + Tetrahydrocortisone -> NAD+ + Cortolone  (system)
   Genes: BP2554 or BP2854 or BP1785 or BP2841 or BP0859 or BP1923 or BP0229 or BP2454 or BP1645 or BP0466 or BP2853 or BP2770

9. Cortol:NAD+ oxidoreductase, EC 1.1.1.53
   NADH + H+ + Urocortisol -> NAD+ + Cortol  (system)
   Genes: BP2554 or BP2854 or BP1785 or BP2841 or BP0859 or BP1923 or BP0229 or BP2454 or BP1645 or BP0466 or BP2853 or BP2770

10. 3alpha,20alpha,21-Trihydroxy-5beta-pregnane-11-one:NAD+ oxidoreductase, EC 1.1.1.53
   NADH + H+ + 3alpha,21-Dihydroxy-5beta-pregnane-11,20-dione -> NAD+ + 3alpha,20alpha,21-Trihydroxy-5beta-pregnan-11-one  (system)
   Genes: BP2554 or BP2854 or BP1785 or BP2841 or BP0859 or BP1923 or BP0229 or BP2454 or BP1645 or BP0466 or BP2853 or BP2770

11. Pregnanediol:NAD+ oxidoreductase, EC 1.1.1.53
   NAD+ + Pregnanediol <-> NADH + H+ + Pregnanolone  (system)
   Genes: BP2554 or BP2854 or BP1785 or BP2841 or BP0859 or BP1923 or BP0229 or BP2454 or BP1645 or BP0466 or BP2853 or BP2770

Subsystem: Steroid hormone biosynthesis